Cardiolipin Biosynthesis CL(i-13:0/14:0/21:0/a-25:0) (SMP0677217)

Organism: Rattus norvegicus
Category: Metabolite Pathway / Metabolic
Propagated by homology from SMP0231422

Summary
Cardiolipin (CL) is an important component of the inner mitochondrial membrane where it constitutes about 20% of the total lipid composition. It is essential for the optimal function of numerous enzymes that are involved in mitochondrial energy metabolism (Wikipedia). Cardiolipin biosynthesis occurs mainly in the mitochondria, but there also exists an alternative synthesis route for CDP-diacylglycerol that takes place in the endoplasmic reticulum. This second route may supplement this pathway. All membrane-localized enzymes are coloured dark green in the image. First, dihydroxyacetone phosphate (or glycerone phosphate) from glycolysis is used by the cytosolic enzyme glycerol-3-phosphate dehydrogenase [NAD(+)] to synthesize sn-glycerol 3-phosphate. Second, the mitochondrial outer membrane enzyme glycerol-3-phosphate acyltransferase esterifies an acyl-group to the sn-1 position of sn-glycerol 3-phosphate to form 1-acyl-sn-glycerol 3-phosphate (lysophosphatidic acid or LPA). Third, the enzyme 1-acyl-sn-glycerol-3-phosphate acyltransferase converts LPA into phosphatidic acid (PA or 1,2-diacyl-sn-glycerol 3-phosphate) by esterifying an acyl-group to the sn-2 position of the glycerol backbone. PA is then transferred to the inner mitochondrial membrane to continue cardiolipin synthesis. Fourth, magnesium-dependent phosphatidate cytidylyltransferase catalyzes the conversion of PA into CDP-diacylglycerol. Fifth, CDP-diacylglycerol--glycerol-3-phosphate 3-phosphatidyltransferase synthesizes phosphatidylglycerophosphate (PGP). Sixth, phosphatidylglycerophosphatase and protein-tyrosine phosphatase dephosphorylates PGP to form phosphatidylglycerol (PG). Last, cardiolipin synthase catalyzes the synthesis of cardiolipin by transferring a phosphatidyl group from a second CDP-diacylglycerol to PG. It requires a divalent metal cation cofactor.

References
PMID 15057822, PMID 22673903, PMID 15489334, PMID 15632090